Path2Models BMID000000141369: Nitrotoluene degradation
Organism: Clostridium perfringens (strain SM101 / Type A)
1 reaction and 1 gene.
The model assigns no subsystems; reactions are grouped by the KEGG pathway of their KEGG reaction, so a group may be only a fragment of its pathway. Arrows are two-way because the pipeline did not curate directions.

1. R08034, EC 1.12.7.2, 1.12.99.6, 1.2.7.1, 1.2.7.4, 1.2.99.2, 2.1.1.245
   2,4-Diamino-6-nitrotoluene <=> 2,4-Diamino-6-hydroxylaminotoluene  (intracellular)
   Genes: CPR_1766
   KEGG R08034